Beta-Glucoside Metabolism in Lacticaseibacillus rhamnosus GG
Subsystem of Lactobacillus_rhamnosus_GG_SEED_model (chan-csu/modelEcnLggExoMetabolomes), a genome-scale metabolic model of Lacticaseibacillus rhamnosus GG. It holds 8 reactions and 14 genes.

1. arbutin transport via PEP:Pyr PTS (ARBTptspp)
   Ursin [extracellular space] + Phosphoenolpyruvate [cytosol] <-> Pyruvate [cytosol] + Arbutin-6P [cytosol]
   Genes: (LGG_RS08755 and LGG_RS08760 and LGG_RS10520) or (LGG_RS05095 and LGG_RS08755 and LGG_RS08760) or (LGG_RS08755 and LGG_RS08760 and unknown gene) or (LGG_RS08755 and LGG_RS08760 and LGG_RS10520) or (LGG_RS05095 and LGG_RS08755 and LGG_RS08760) or (LGG_RS08755 and LGG_RS08760 and unknown gene) or (LGG_RS08755 and LGG_RS08760 and LGG_RS10520) or (LGG_RS05095 and LGG_RS08755 and LGG_RS08760) or (LGG_RS08755 and LGG_RS08760 and unknown gene)
   Note: PROTEIN_ASSOCIATION:((LGG_RS08755 and LGG_RS08760 and LGG_RS10520) or (LGG_RS05095 and LGG_RS08755 and LGG_RS08760) or (LGG_RS08755 and LGG_RS08760 and Unknown) or (LGG_RS08755 and LGG_RS08760 and LGG_RS10520) or (LGG_RS05095 and LGG_RS08755 and LGG_RS08760) or (LGG_RS08755 and LGG_RS08760 and Unknown) or (LGG_RS08755 and LGG_RS08760 and LGG_RS10520) or (LGG_RS05095 and LGG_RS08755 and LGG_RS08760) or (LGG_RS08755 and LGG_RS08760 and Unknown))

2. Arbutin 6-phosphate glucohydrolase (rxn03481), EC 3.2.1.86
   H2O + Arbutin-6P <-> beta-D-Glucose 6-phosphate + Quinol  (cytosol)
   Genes: LGG_RS00810
   Note: PROTEIN_ASSOCIATION:LGG_RS00810

3. Salicin 6-phosphate glucohydrolase (rxn03482), EC 3.2.1.86
   H2O + Salicin-6P <-> beta-D-Glucose 6-phosphate + Saligenin  (cytosol)
   Genes: LGG_RS00810
   Note: PROTEIN_ASSOCIATION:LGG_RS00810

4. Salicin 6-phosphate glucohydrolase (6PHBG), EC 3.2.1.86
   H2O + Salicin-6P <-> D-glucose-6-phosphate + Saligenin  (cytosol)
   Genes: LGG_RS00810
   Note: PROTEIN_ASSOCIATION:LGG_RS00810

5. 6-Phospho-beta-D-glucosyl-(1,4)-D-gluxose glucohydrolase (PGGH), EC 3.2.1.86
   H2O + cellobiose 6-phoshate <-> D-Glucose + D-glucose-6-phosphate  (cytosol)
   Genes: LGG_RS00810
   Note: PROTEIN_ASSOCIATION:LGG_RS00810

6. Arbutin 6-phosphate glucohydrolase (AB6PGH), EC 3.2.1.86
   H2O + Arbutin-6P <-> D-glucose-6-phosphate + Quinol  (cytosol)
   Genes: LGG_RS00810
   Note: PROTEIN_ASSOCIATION:LGG_RS00810

7. cellobiose transport via PEP:Pyr PTS (CELBpts)
   CELB [extracellular space] + Phosphoenolpyruvate [cytosol] <-> Pyruvate [cytosol] + cellobiose 6-phoshate [cytosol]
   Genes: LGG_RS10780 or unknown genes or (LGG_RS13490 and LGG_RS13500 and LGG_RS13505) or (LGG_RS00805 and LGG_RS00795 and LGG_RS00790) or (LGG_RS09985 and LGG_RS10000)
   Note: PROTEIN_ASSOCIATION:(LGG_RS10780 or (Unknown and Unknown and Unknown) or (LGG_RS13490 and LGG_RS13500 and LGG_RS13505) or (LGG_RS00805 and LGG_RS00795 and LGG_RS00790) or (LGG_RS09985 and LGG_RS10000))

8. salicin transport via PEP:Pyr PTS (SALCpts)
   Salicin [extracellular space] + Phosphoenolpyruvate [cytosol] <-> Pyruvate [cytosol] + Salicin-6P [cytosol]
   Genes: (LGG_RS08755 and LGG_RS08760 and LGG_RS10520) or (LGG_RS05095 and LGG_RS08755 and LGG_RS08760) or (LGG_RS08755 and LGG_RS08760 and unknown gene) or (LGG_RS08755 and LGG_RS08760 and LGG_RS10520) or (LGG_RS05095 and LGG_RS08755 and LGG_RS08760) or (LGG_RS08755 and LGG_RS08760 and unknown gene) or (LGG_RS08755 and LGG_RS08760 and LGG_RS10520) or (LGG_RS05095 and LGG_RS08755 and LGG_RS08760) or (LGG_RS08755 and LGG_RS08760 and unknown gene)
   Note: PROTEIN_ASSOCIATION:((LGG_RS08755 and LGG_RS08760 and LGG_RS10520) or (LGG_RS05095 and LGG_RS08755 and LGG_RS08760) or (LGG_RS08755 and LGG_RS08760 and Unknown) or (LGG_RS08755 and LGG_RS08760 and LGG_RS10520) or (LGG_RS05095 and LGG_RS08755 and LGG_RS08760) or (LGG_RS08755 and LGG_RS08760 and Unknown) or (LGG_RS08755 and LGG_RS08760 and LGG_RS10520) or (LGG_RS05095 and LGG_RS08755 and LGG_RS08760) or (LGG_RS08755 and LGG_RS08760 and Unknown))